Lactobacillus sp. wkB10 (Tjmoutinho/Lactobacillus): Exchange and demand reactions
Organism: Lactobacillus sp. wkB10
92 reactions.

Boundary reactions, extracellular, both ways: L-methionine R-oxide; Pb; Glycine; H+; L-alanylglycine; ala-L-Thr-L; ala-L-glu-L; Salicin; Cd2+; GLUM; D-Fructose; Glycerol-3-phosphate; H2O; L-Glutamate; Na+; Cu2+; D-Mannitol; Cys-Gly; Maltose; Glycerol; Gly-Met; Phosphate; L-Methionine; Zn2+; ala-L-asp-L; Sucrose; Dulcose; Gly-Phe; D-Serine; L-Serine; D-Methionine; N-Acetyl-D-glucosamine; Butyro-betaine; Gly-Cys; Ursin; LACT; XAN; Gly-Gln; Riboflavin; Sorbitol; D-Alanine; Mg; L-Malate; D-Mannose; BET; Gly-Tyr; fe3; Co2+; ARSENOBETAINE; L-Methionine S-oxide; 2-Oxoglutarate; Hg2+; Ala-Leu; gly-asp-L; D-Glucose; TRHL; HYXN; crotonobetaine; gly-pro-L; Gly-Leu; O2; gly-glu-L; Ala-Gln; met-L-ala-L; gly-asn-L; K+; Ala-His; Thiamin; CELB; L-Inositol; CO2; Thymidine; Nicotinamide ribonucleotide; L-Arginine; dGTP; L-Isoleucine; ocdca; Spermidine; L-Tryptophan; Ca2+; Heme; Dephospho-CoA; Cl-; L-Valine; Folate; Mn2+; CoA; L-Lysine; meso-2,6-Diaminopimelate; Menaquinone 7; Sulfate.
Boundary reactions, cytosol, both ways: Biomass.